One subsystem of GCA_030296915.1 (dienerlab/2026_strain_course), a genome-scale metabolic model of an organism or community that the file does not name: 3 reactions and 1 gene.

- H2O + PPi -> 2 Phosphate + H+ in the cytosol. diphosphate phosphohydrolase (EC 3.6.1.1), encoded by AP028031_1_291.
- H2O + Triphosphate -> PPi + Phosphate + H+ in the cytosol. Triphosphate phosphohydrolase (EC 3.6.1.1), encoded by AP028031_1_291.
- PRPP + Guanine -> PPi + H+ + GMP in the cytosol. GMP:diphosphate 5-phospho-alpha-D-ribosyltransferase (EC 2.4.2.22), no gene assigned.

Subsystem: (aminomethyl)phosphonate degradation